One subsystem of AGORA 1.03 Anaerococcus prevotii DSM 20548, a genome-scale metabolic model of Anaerococcus prevotii DSM 20548: 4 reactions and 3 genes.

- 4-Aminobutanal + Water + Nicotinamide adenine dinucleotide => 4-Aminobutanoate + 2 proton + Nicotinamide adenine dinucleotide - reduced in the cytosol. Aminobutyraldehyde Dehydrogenase (EC 1.2.1.-, 1.2.1.19, 1.2.1.3), encoded by g.2043.peg.1706 or g.2043.peg.851.
- 4-Aminobutanal + Water + Nicotinamide adenine dinucleotide phosphate <=> 4-Aminobutanoate + 2 proton + Nicotinamide adenine dinucleotide phosphate - reduced in the cytosol. 4-Aminobutyraldehyde:nad[c]+ oxidoreductase, encoded by g.2043.peg.851 or g.2043.peg.1706.
- L-aspartate(1-) + proton => beta-alanine + carbon dioxide in the cytosol. Aspartate 1-Decarboxylase (EC 4.1.1.11, 4.1.1.15), encoded by 525919.4.peg.292.
- beta-Aminopropion aldehyde + Water + Nicotinamide adenine dinucleotide => beta-alanine + 2 proton + Nicotinamide adenine dinucleotide - reduced in the cytosol. Beta-Aminopropion Aldehyde:NAD+ Oxidoreductase, encoded by g.2043.peg.851 or g.2043.peg.1706.

Subsystem: beta-Alanine metabolism